Transport in Bifidobacterium breve (metagenomic species pangenome msp_0627)
Subsystem of Gut microbiome atlas model msp_0627, a genome-scale metabolic model of Bifidobacterium breve (metagenomic species pangenome msp_0627). It holds 160 reactions.
The model file names no subsystems; reactions are grouped by the subsystem or pathway that their identifiers have in BiGG, VMH, KEGG or MetaCyc, so a group may be only a fragment of its pathway.

1. cytochrome-c peroxidase, EC 1.11.1.5
   2 Cytochrome c2+ [cytosol] + 2 H+ [extracellular] + H2O2 [extracellular] => 2 Cytochrome c3+ [cytosol] + 2 H2O [extracellular]

2. t_Cl
   Cl- [boundary] <=> Cl- [cytosol]

3. t_Sulfate
   Sulfate [boundary] <=> Sulfate [cytosol]

4. t_Cu2+
   Cu2+ [boundary] <=> Cu2+ [cytosol]

5. t_Mg
   Mg [boundary] <=> Mg [cytosol]

6. t_Ca2+
   Ca2+ [boundary] <=> Ca2+ [cytosol]

7. t_NH3
   NH3 [boundary] <=> NH3 [cytosol]

8. t_H2O
   H2O [boundary] <=> H2O [cytosol]

9. t_Biomass
   Biomass [boundary] <=> Biomass [cytosol]

10. t_Butyrate
   Butyrate [boundary] <=> Butyrate [cytosol]

11. t_D-Lactate
   D-Lactate [boundary] <=> D-Lactate [cytosol]

12. t_Ethanol
   Ethanol [boundary] <=> Ethanol [cytosol]

13. t_Formate
   Formate [boundary] <=> Formate [cytosol]

14. t_H2
   H2 [boundary] <=> H2 [cytosol]

15. t_L-Lactate
   L-Lactate [boundary] <=> L-Lactate [cytosol]

16. t_Nitrite
   Nitrite [boundary] <=> Nitrite [cytosol]

17. t_Phosphate
   Phosphate [boundary] <=> Phosphate [cytosol]

18. t_Propionate
   Propionate [boundary] <=> Propionate [cytosol]

19. t_O2
   O2 [boundary] <=> O2 [cytosol]

20. t_D-Glucose
   D-Glucose [boundary] <=> D-Glucose [cytosol]

21. t_CO2
   CO2 [boundary] <=> CO2 [cytosol]

22. t_Acetate
   Acetate [boundary] <=> Acetate [cytosol]

23. t_Succinate
   Succinate [boundary] <=> Succinate [cytosol]

24. t_(S,S)-2,3-Butanediol
   (S,S)-2,3-Butanediol [boundary] <=> (S,S)-2,3-Butanediol [cytosol]

25. t_BDOH
   BDOH [boundary] <=> BDOH [cytosol]

26. t_H2S
   H2S [boundary] <=> H2S [cytosol]

27. t_Fe2
   Fe2+ [boundary] <=> Fe2+ [cytosol]

28. t_fe3
   fe3 [boundary] <=> fe3 [cytosol]

29. t_Acetaldehyde
   Acetaldehyde [boundary] <=> Acetaldehyde [cytosol]

30. t_Adenosine
   Adenosine [boundary] <=> Adenosine [cytosol]

31. t_AMP
   AMP [boundary] <=> AMP [cytosol]

32. t_Amylotriose
   Amylotriose [boundary] <=> Amylotriose [cytosol]

33. t_BIOT
   BIOT [boundary] <=> BIOT [cytosol]

34. t_Choline
   Choline [boundary] <=> Choline [cytosol]

35. t_Cytidine
   Cytidine [boundary] <=> Cytidine [cytosol]

36. t_Cytosine
   Cytosine [boundary] <=> Cytosine [cytosol]

37. t_DAlanine
   D-Alanine [boundary] <=> D-Alanine [cytosol]

38. t_Deoxyadenosine
   Deoxyadenosine [boundary] <=> Deoxyadenosine [cytosol]

39. t_Deoxycytidine
   Deoxycytidine [boundary] <=> Deoxycytidine [cytosol]

40. t_Deoxyguanosine
   Deoxyguanosine [boundary] <=> Deoxyguanosine [cytosol]

41. t_Deoxyinosine
   Deoxyinosine [boundary] <=> Deoxyinosine [cytosol]

42. t_Deoxyuridine
   Deoxyuridine [boundary] <=> Deoxyuridine [cytosol]

43. t_DRibose
   D-Ribose [boundary] <=> D-Ribose [cytosol]

44. t_DSerine
   D-Serine [boundary] <=> D-Serine [cytosol]

45. t_Glycerol
   Glycerol [boundary] <=> Glycerol [cytosol]

46. t_GSH
   GSH [boundary] <=> GSH [cytosol]

47. t_Guanine
   Guanine [boundary] <=> Guanine [cytosol]

48. t_H2S2O3
   H2S2O3 [boundary] <=> H2S2O3 [cytosol]

49. t_Heme
   Heme [boundary] <=> Heme [cytosol]

50. t_Homocysteine
   Homocysteine [boundary] <=> Homocysteine [cytosol]

51. t_HYXN
   HYXN [boundary] <=> HYXN [cytosol]

52. t_Inosine
   Inosine [boundary] <=> Inosine [cytosol]

53. t_LACT
   LACT [boundary] <=> LACT [cytosol]

54. t_LAlanine
   L-Alanine [boundary] <=> L-Alanine [cytosol]

55. t_LArabinose
   L-Arabinose [boundary] <=> L-Arabinose [cytosol]

56. t_LArginine
   L-Arginine [boundary] <=> L-Arginine [cytosol]

57. t_LAsparagine
   L-Asparagine [boundary] <=> L-Asparagine [cytosol]

58. t_LAspartate
   L-Aspartate [boundary] <=> L-Aspartate [cytosol]

59. t_LCysteine
   L-Cysteine [boundary] <=> L-Cysteine [cytosol]

60. t_LGlutamate
   L-Glutamate [boundary] <=> L-Glutamate [cytosol]

61. t_LGlutamine
   L-Glutamine [boundary] <=> L-Glutamine [cytosol]

62. t_LHistidine
   L-Histidine [boundary] <=> L-Histidine [cytosol]

63. t_LInositol
   L-Inositol [boundary] <=> L-Inositol [cytosol]

64. t_LIsoleucine
   L-Isoleucine [boundary] <=> L-Isoleucine [cytosol]

65. t_LLeucine
   L-Leucine [boundary] <=> L-Leucine [cytosol]

66. t_LLysine
   L-Lysine [boundary] <=> L-Lysine [cytosol]

67. t_LMethionine
   L-Methionine [boundary] <=> L-Methionine [cytosol]

68. t_LPhenylalanine
   L-Phenylalanine [boundary] <=> L-Phenylalanine [cytosol]

69. t_LThreonine
   L-Threonine [boundary] <=> L-Threonine [cytosol]

70. t_LTryptophan
   L-Tryptophan [boundary] <=> L-Tryptophan [cytosol]

71. t_LTyrosine
   L-Tyrosine [boundary] <=> L-Tyrosine [cytosol]

72. t_LValine
   L-Valine [boundary] <=> L-Valine [cytosol]

73. t_Maltose
   Maltose [boundary] <=> Maltose [cytosol]

74. t_Niacin
   Niacin [boundary] <=> Niacin [cytosol]

75. t_Ornithine
   Ornithine [boundary] <=> Ornithine [cytosol]

76. t_PPi
   PPi [boundary] <=> PPi [cytosol]

77. t_Pyridoxol
   Pyridoxol [boundary] <=> Pyridoxol [cytosol]

78. t_XAN
   XAN [boundary] <=> XAN [cytosol]

79. t_5Deoxyadenosine
   5'-Deoxyadenosine [boundary] <=> 5'-Deoxyadenosine [cytosol]

80. t_Acetoacetate
   Acetoacetate [boundary] <=> Acetoacetate [cytosol]

81. t_Carnosine
   Carnosine [boundary] <=> Carnosine [cytosol]

82. t_Citrate
   Citrate [boundary] <=> Citrate [cytosol]

83. t_CysGly
   Cys-Gly [boundary] <=> Cys-Gly [cytosol]

84. t_Glycine
   Glycine [boundary] <=> Glycine [cytosol]

85. t_Glycolaldehyde
   Glycolaldehyde [boundary] <=> Glycolaldehyde [cytosol]

86. t_LProline
   L-Proline [boundary] <=> L-Proline [cytosol]

87. t_Maltohexaose
   Maltohexaose [boundary] <=> Maltohexaose [cytosol]

88. t_Methanol
   Methanol [boundary] <=> Methanol [cytosol]

89. t_NAcetylDglucosamine
   N-Acetyl-D-glucosamine [boundary] <=> N-Acetyl-D-glucosamine [cytosol]

90. t_PM
   PM [boundary] <=> PM [cytosol]

91. t_Putrescine
   Putrescine [boundary] <=> Putrescine [cytosol]

92. t_Pyridoxal
   Pyridoxal [boundary] <=> Pyridoxal [cytosol]

93. t_Riboflavin
   Riboflavin [boundary] <=> Riboflavin [cytosol]

94. t_Salicin
   Salicin [boundary] <=> Salicin [cytosol]

95. t_Sorbitol
   Sorbitol [boundary] <=> Sorbitol [cytosol]

96. t_Spermidine
   Spermidine [boundary] <=> Spermidine [cytosol]

97. t_Sucrose
   Sucrose [boundary] <=> Sucrose [cytosol]

98. t_Taurine
   Taurine [boundary] <=> Taurine [cytosol]

99. t_Thiamin
   Thiamin [boundary] <=> Thiamin [cytosol]

100. t_Thymidine
   Thymidine [boundary] <=> Thymidine [cytosol]

101. t_Thyminose
   Thyminose [boundary] <=> Thyminose [cytosol]

102. t_TRHL
   TRHL [boundary] <=> TRHL [cytosol]

103. t_Uracil
   Uracil [boundary] <=> Uracil [cytosol]

104. t_Uridine
   Uridine [boundary] <=> Uridine [cytosol]

105. t_Ursin
   Ursin [boundary] <=> Ursin [cytosol]

106. t_Mn2+
   Mn2+ [boundary] <=> Mn2+ [cytosol]

107. t_Fumarate
   Fumarate [boundary] <=> Fumarate [cytosol]

108. t_Oxidized glutathione
   Oxidized glutathione [boundary] <=> Oxidized glutathione [cytosol]

109. t_Adenine
   Adenine [boundary] <=> Adenine [cytosol]

110. t_Nicotinamide
   Nicotinamide [boundary] <=> Nicotinamide [cytosol]

111. t_Co2+
   Co2+ [boundary] <=> Co2+ [cytosol]

112. t_D-Glutamate
   D-Glutamate [boundary] <=> D-Glutamate [cytosol]

113. t_Nitrate
   Nitrate [boundary] <=> Nitrate [cytosol]

114. t_Chorismate
   Chorismate [boundary] <=> Chorismate [cytosol]

115. t_Folate
   Folate [boundary] <=> Folate [cytosol]

116. t_N-Acetyl-D-mannosamine
   N-Acetyl-D-mannosamine [boundary] <=> N-Acetyl-D-mannosamine [cytosol]

117. t_Siroheme
   Siroheme [boundary] <=> Siroheme [cytosol]

118. t_Selenate
   Selenate [boundary] <=> Selenate [cytosol]

119. t_Menaquinone 7
   Menaquinone 7 [boundary] <=> Menaquinone 7 [cytosol]

120. NADH dehydrogenase (menaquinone-7 & 4 protons), EC 1.6.5.3
   NADH [cytosol] + 5 H+ [cytosol] + Menaquinone 7 [cytosol] => NAD [cytosol] + mql7 [cytosol] + 4 H+ [extracellularC]

121. NADH dehydrogenase (Menaquinone 7 & 2 protons)
   NADH [cytosol] + 3 H+ [cytosol] + Menaquinone 7 [cytosol] => NAD [cytosol] + mql7 [cytosol] + 2 H+ [extracellularC]

122. t_2-Demethylmenaquinone 8
   2-Demethylmenaquinone 8 [boundary] <=> 2-Demethylmenaquinone 8 [cytosol]

123. NADH dehydrogenase (demethylmenaquinone-8 & 3 protons) (periplasm), EC 1.6.5.3
   NADH [cytosol] + 2-Demethylmenaquinone 8 [cytosol] + H+ [extracellularC] => NAD [cytosol] + 2-Demethylmenaquinol 8 [cytosol]

124. NADH dehydrogenase (demethylmenaquinone-8 & 2.8 protons), EC 1.6.5.3
   NADH [cytosol] + 3.8 H+ [cytosol] + 2-Demethylmenaquinone 8 [cytosol] => NAD [cytosol] + 2-Demethylmenaquinol 8 [cytosol] + 2.8 H+ [extracellularC]

125. t_Menaquinone 8
   Menaquinone 8 [boundary] <=> Menaquinone 8 [cytosol]

126. NADH dehydrogenase (menaquinone-8 & 3 protons) (periplasm), EC 1.6.5.3
   NADH [cytosol] + 4 H+ [cytosol] + Menaquinone 8 [cytosol] => NAD [cytosol] + Menaquinol 8 [cytosol] + 3 H+ [extracellularC]

127. NADH dehydrogenase (menaquinone-8 & 2 protons), EC 1.6.5.3
   NADH [cytosol] + 3 H+ [cytosol] + Menaquinone 8 [cytosol] => NAD [cytosol] + Menaquinol 8 [cytosol] + 2 H+ [extracellularC]

128. t_Ubiquinone-8
   Ubiquinone-8 [boundary] <=> Ubiquinone-8 [cytosol]

129. t_2-Oxobutyrate
   2-Oxobutyrate [boundary] <=> 2-Oxobutyrate [cytosol]

130. t_3MOP
   3MOP [boundary] <=> 3MOP [cytosol]

131. t_ABEE
   ABEE [boundary] <=> ABEE [cytosol]

132. t_Neu5Ac
   Neu5Ac [boundary] <=> Neu5Ac [cytosol]

133. t_Glycerol-3-phosphate
   Glycerol-3-phosphate [boundary] <=> Glycerol-3-phosphate [cytosol]

134. t_H+
   H+ [boundary] <=> H+ [cytosol]

135. t_indol
   indol [boundary] <=> indol [cytosol]

136. t_Nicotinamide ribonucleotide
   Nicotinamide ribonucleotide [boundary] <=> Nicotinamide ribonucleotide [cytosol]

137. t_PAN
   PAN [boundary] <=> PAN [cytosol]

138. t_Pyridoxal phosphate
   Pyridoxal phosphate [boundary] <=> Pyridoxal phosphate [cytosol]

139. t_Zn2+
   Zn2+ [boundary] <=> Zn2+ [cytosol]

140. t_1,2-Diacyl-sn-glycerol dioctadecanoyl
   1,2-Diacyl-sn-glycerol dioctadecanoyl [boundary] <=> 1,2-Diacyl-sn-glycerol dioctadecanoyl [cytosol]

141. t_meso-2,6-Diaminopimelate
   meso-2,6-Diaminopimelate [boundary] <=> meso-2,6-Diaminopimelate [cytosol]

142. t_L-Serine
   L-Serine [boundary] <=> L-Serine [cytosol]

143. t_D-Fructose
   D-Fructose [boundary] <=> D-Fructose [cytosol]

144. t_D-Mannose
   D-Mannose [boundary] <=> D-Mannose [cytosol]

145. t_beta D-Galactose
   beta D-Galactose [boundary] <=> beta D-Galactose [cytosol]

146. t_L-Fucose
   L-Fucose [boundary] <=> L-Fucose [cytosol]

147. t_Arabinan
   Arabinan [boundary] <=> Arabinan [cytosol]

148. t_Starch
   Starch [boundary] <=> Starch [cytosol]

149. t_octanoate
   octanoate [boundary] <=> octanoate [cytosol]

150. t_Melibiose
   Melibiose [boundary] <=> Melibiose [cytosol]

151. t_Amylose
   Amylose [boundary] <=> Amylose [cytosol]

152. t_Raffinose_Melitose
   Melitose [boundary] <=> Melitose [cytosol]

153. t_Isovaleric_acid
   Isovaleric acid [boundary] <=> Isovaleric acid [cytosol]

154. t_H2O2
   H2O2 [boundary] <=> H2O2 [cytosol]

155. NADH dehydrogenase (ubiquinone-8 & 3 protons) (periplasm), EC 1.6.5.3
   NADH [cytosol] + 4 H+ [cytosol] + Ubiquinone-8 [cytosol] => NAD [cytosol] + Ubiquinol-8 [cytosol] + 3 H+ [extracellularC]

156. NADH:ubiquinone oxidoreductase, EC 1.6.5.3, 1.6.99.3
   QH2 [cytosol] => Q [cytosol] + 2 H+ [extracellularC]

157. NADH dehydrogenase (ubiquinone-8 & 4 protons), EC 1.6.5.3
   NADH [cytosol] + 5 H+ [cytosol] + Ubiquinone-8 [cytosol] => NAD [cytosol] + Ubiquinol-8 [cytosol] + 4 H+ [extracellularC]

158. NADH dehydrogenase (methylmenaquinone-7 & 4 protons), EC 1.6.5.3
   NADH [cytosol] + 5 H+ [cytosol] + methylmenaquinone 7 [cytosol] => NAD [cytosol] + methymenaquinol 7 [cytosol] + 4 H+ [extracellularC]

159. NADH dehydrogenase (ubiquinone-8 & 3.5 protons), EC 1.6.5.3
   NADH [cytosol] + 4.5 H+ [cytosol] + Ubiquinone-8 [cytosol] => NAD [cytosol] + Ubiquinol-8 [cytosol] + 3.5 H+ [extracellularC]

160. t_Sulfite
   Sulfite [boundary] <=> Sulfite [cytosol]